Organism: Homo sapiens
Category: Metabolic

## Description
A triglyceride (TG, triacylglycerol, TAG, or triacylglyceride) is an ester derived from glycerol and three fatty acids. Triglycerides are the main constituents of body fat in humans and other animals, as well as vegetable fat. They are also present in the blood to enable the bidirectional transference of adipose fat and blood glucose from the liver, and are a major component of human skin oils. (Wikipedia) De novo biosynthesis of triglycerides is also known as the phosphatidic acid pathway, and it is mainly associated with the liver and adipose tissue. All membrane-localized enzymes are coloured dark green in the image. First, dihydroxyacetone phosphate (or glycerone phosphate) from glycolysis is used by the cytosolic enzyme glycerol-3-phosphate dehydrogenase [NAD(+)] to synthesize sn-glycerol 3-phosphate. Second, the mitochondrial outer membrane enzyme glycerol-3-phosphate acyltransferase esterifies an acyl-group to the sn-1 position of sn-glycerol 3-phosphate to form 1-acyl-sn-glycerol 3-phosphate (lysophosphatidic acid or LPA). The next three steps are localized to the endoplasmic reticulum membrane. The enzyme 1-acyl-sn-glycerol-3-phosphate acyltransferase converts LPA into phosphatidic acid (1,2-diacyl-sn-glycerol 3-phosphate) by esterifying an acyl-group to the sn-2 position of the glycerol backbone. Next, magnesium-dependent phosphatidate phosphatase catalyzes the conversion of phosphatidic acid into diacylglycerol. Last, the enzyme diacylglycerol O-acyltransferase synthesizes triacylglycerol from diacylglycerol and a fatty acyl-CoA.

## Reactions
1. NADH + Dihydroxyacetone phosphate + Hydrogen Ion => NAD + Glycerol 3-phosphate; enzyme: Glycerol-3-phosphate dehydrogenase [NAD(+)], cytoplasmic (GPD1)
2. Anteisopentacosanoyl-CoA + Glycerol 3-phosphate => Coenzyme A + LPA(a-25:0/0:0); enzyme: Glycerol-3-phosphate acyltransferase 1, mitochondrial (GPAM)
3. LPA(a-25:0/0:0) + Lauroyl-CoA => Coenzyme A + PA(a-25:0/12:0); enzyme: 1-acyl-sn-glycerol-3-phosphate acyltransferase alpha (AGPAT1)
4. Water + PA(a-25:0/12:0) => Phosphate + DG(a-25:0/12:0/0:0); enzyme: Phosphatidate phosphatase LPIN1 (LPIN1)
5. Isoeicosanoyl-CoA + DG(a-25:0/12:0/0:0) => Coenzyme A + TG(a-25:0/12:0/i-20:0); enzyme: Diacylglycerol O-acyltransferase 1 (DGAT1)

## Linked pathways
Glycolysis via Dihydroxyacetone phosphate

## Proteins
Glycerol-3-phosphate acyltransferase 1, mitochondrial (GPAM, Q9HCL2); Glycerol-3-phosphate dehydrogenase [NAD(+)], cytoplasmic (GPD1, P21695); 1-acyl-sn-glycerol-3-phosphate acyltransferase alpha (AGPAT1, Q99943); Diacylglycerol O-acyltransferase 1 (DGAT1, O75907); Phosphatidate phosphatase LPIN1 (LPIN1, Q14693)

## Metabolites
Anteisopentacosanoyl-CoA; Coenzyme A; DG(a-25:0/12:0/0:0); Dihydroxyacetone phosphate; Glycerol 3-phosphate; Hydrogen Ion; Isoeicosanoyl-CoA; LPA(a-25:0/0:0); Lauroyl-CoA; NAD; NADH; PA(a-25:0/12:0); Phosphate; TG(a-25:0/12:0/i-20:0); Water

## References
PMID 18238778, PMID 21873652, PMID 16214399, PMID 8944226, PMID 24549054, PMID 7772607, PMID 14702039, PMID 17974005

Pathway: De Novo Triacylglycerol Biosynthesis TG(a-25:0/12:0/i-20:0) (SMP0038789, PW039693)